Path2Models BMID000000140478: Nitrogen metabolism
Organism: Coxiella burnetii (strain RSA 331 / Henzerling II)
6 reactions and 9 genes.
The model assigns no subsystems; reactions are grouped by the KEGG pathway of their KEGG reaction, so a group may be only a fragment of its pathway. Arrows are two-way because the pipeline did not curate directions.

reaction | equation | compartment | EC | gene rule | PMID
L-Glutamate:ammonia ligase (ADP-forming) | H(+) + L-glutamine zwitterion + ADP + phosphate <-> NH4(+) + ATP + L-glutamate | intracellular | 6.3.1.2 | COXBURSA331_A0614 or MetaCyc_GI0X_619_MONOMER | -
L-glutamate:NAD+ oxidoreductase (deaminating) | H2O + NAD(+) + L-glutamate <-> H(+) + NADH(2-) + NH4(+) + 2-oxoglutarate | intracellular | 1.4.1.2, 1.4.1.3, 1.4.1.4 | COXBURSA331_A1371 or COXBURSA331_A0630 or MetaCyc_GI0X_1376_MONOMER | -
L-glutamate:NAD+ oxidoreductase (transaminating) | H(+) + NADH(2-) + 2-oxoglutarate + L-glutamine zwitterion <-> NAD(+) + 2 L-glutamate | intracellular | 1.4.1.14 | COXBURSA331_A0630 or COXBURSA331_A1371 or COXBURSA331_A1110 or COXBURSA331_A1119 | -
L-Glutamate:NADP+ oxidoreductase (transaminating) | H(+) + 2-oxoglutarate + L-glutamine zwitterion + NADPH <-> NADP(+) + 2 L-glutamate | intracellular | 1.4.1.13 | COXBURSA331_A0630 or COXBURSA331_A1371 or COXBURSA331_A1110 or COXBURSA331_A1119 | -
L-Glutamate:NADP+ oxidoreductase (deaminating) | H2O + NADP(+) + L-glutamate <-> H(+) + NH4(+) + 2-oxoglutarate + NADPH | intracellular | 1.4.1.13, 1.4.1.2, 1.4.1.3, 1.4.1.4 | COXBURSA331_A0630 or COXBURSA331_A1371 | -
carbonate hydro-lyase (carbon-dioxide-forming) | H(+) + bicarbonate <-> CO(2) + H2O | intracellular | 1.6.5.4, 4.2.1.1 | COXBURSA331_A0227 or MetaCyc_GI0X_229_MONOMER | -

Genes: COXBURSA331_A1371, COXBURSA331_A0630, MetaCyc_GI0X_1376_MONOMER, COXBURSA331_A0614, MetaCyc_GI0X_619_MONOMER, COXBURSA331_A0227, MetaCyc_GI0X_229_MONOMER, COXBURSA331_A1110, COXBURSA331_A1119